Cardiolipin Biosynthesis CL(14:0/18:2(9Z,11Z)/22:0/23:0) (SMP0275446)

Organism: Mus musculus
Category: Metabolite Pathway / Metabolic

Description:
Cardiolipin (CL) is an important component of the inner mitochondrial membrane where it constitutes about 20% of the total lipid composition. It is essential for the optimal function of numerous enzymes that are involved in mitochondrial energy metabolism (Wikipedia). Cardiolipin biosynthesis occurs mainly in the mitochondria, but there also exists an alternative synthesis route for CDP-diacylglycerol that takes place in the endoplasmic reticulum. This second route may supplement this pathway. All membrane-localized enzymes are coloured dark green in the image. First, dihydroxyacetone phosphate (or glycerone phosphate) from glycolysis is used by the cytosolic enzyme glycerol-3-phosphate dehydrogenase [NAD(+)] to synthesize sn-glycerol 3-phosphate. Second, the mitochondrial outer membrane enzyme glycerol-3-phosphate acyltransferase esterifies an acyl-group to the sn-1 position of sn-glycerol 3-phosphate to form 1-acyl-sn-glycerol 3-phosphate (lysophosphatidic acid or LPA). Third, the enzyme 1-acyl-sn-glycerol-3-phosphate acyltransferase converts LPA into phosphatidic acid (PA or 1,2-diacyl-sn-glycerol 3-phosphate) by esterifying an acyl-group to the sn-2 position of the glycerol backbone. PA is then transferred to the inner mitochondrial membrane to continue cardiolipin synthesis. Fourth, magnesium-dependent phosphatidate cytidylyltransferase catalyzes the conversion of PA into CDP-diacylglycerol. Fifth, CDP-diacylglycerol--glycerol-3-phosphate 3-phosphatidyltransferase synthesizes phosphatidylglycerophosphate (PGP). Sixth, phosphatidylglycerophosphatase and protein-tyrosine phosphatase dephosphorylates PGP to form phosphatidylglycerol (PG). Last, cardiolipin synthase catalyzes the synthesis of cardiolipin by transferring a phosphatidyl group from a second CDP-diacylglycerol to PG. It requires a divalent metal cation cofactor.

References:
PMID 3027100, PMID 3755721, PMID 3015943, PMID 1721057, PMID 16682971, PMID 16141072